Nitrotoluene degradation in Firmicutes bacterium CAG:102 (metagenomic species pangenome msp_0258)
Subsystem of Gut microbiome atlas model msp_0258, a genome-scale metabolic model of Firmicutes bacterium CAG:102 (metagenomic species pangenome msp_0258). It holds 3 reactions.
The model file names no subsystems; reactions are grouped by the subsystem or pathway that their identifiers have in BiGG, VMH, KEGG or MetaCyc, so a group may be only a fragment of its pathway.

1. rxn07804, EC 1.-.-.-
   2 NADPH + 2 H+ + Trinitrotoluene => H2O + 2 NADP + 4-Hydroxylamino-2,6-dinitrotoluene  (cytosol)

2. rxn07807, EC 1.-.-.-
   2 NADH + 2 H+ + Trinitrotoluene => H2O + 2 NAD + 4-Hydroxylamino-2,6-dinitrotoluene  (cytosol)

3. rxn07832, EC 1.-.-.-
   2 NADH + 2 H+ + Trinitrotoluene <=> H2O + 2 NAD + 2-Hydroxylamino-4,6-dinitrotoluene  (cytosol)